A KEGG organism pathway
Organism: Alteromonas mediterranea UM7 (Prokaryotes > Bacteria > other Gammaproteobacteria > Alteromonas)
Derived from the reference map by orthology, which does not show that the pathway is active here.

Reactions
  L-4-Hydroxyphenylglycine + L-Arginine + L-Serine => Nocardicin G. 5 ATP + 3 L-4-Hydroxyphenylglycine + L-Arginine + L-Serine + H2O <=> 5 AMP + 5 Diphosphate + Nocardicin G + L-4-Hydroxyphenylglycyl-L-arginine (R10880). Catalysed by MbtH protein: I635_21584.
  L-Aspartate => 4-Phospho-L-aspartate. ATP + L-Aspartate <=> ADP + 4-Phospho-L-aspartate (R00480, EC 2.7.2.4). Catalysed by aspartate kinase: I635_03630; bifunctional aspartokinase / homoserine dehydrogenase 1: thrA (I635_15395).
  Sulfate => Adenylyl sulfate. ATP + Sulfate <=> Diphosphate + Adenylyl sulfate (R00529, EC 2.7.7.4). Catalysed by sulfate adenylyltransferase subunit 1: I635_06570; sulfate adenylyltransferase subunit 2: I635_06585.
  Pyruvate + L-Aspartate 4-semialdehyde => (2S,4S)-4-Hydroxy-2,3,4,5-tetrahydrodipicolinate. L-Aspartate 4-semialdehyde + Pyruvate <=> (2S,4S)-4-Hydroxy-2,3,4,5-tetrahydrodipicolinate + H2O (R10147, EC 4.3.3.7). Catalysed by 4-hydroxy-tetrahydrodipicolinate synthase: I635_11190.
  (2S,4S)-4-Hydroxy-2,3,4,5-tetrahydrodipicolinate => 2,3,4,5-Tetrahydrodipicolinate. 2,3,4,5-Tetrahydrodipicolinate + NAD+ + H2O <=> (2S,4S)-4-Hydroxy-2,3,4,5-tetrahydrodipicolinate + NADH + H+ (R04198, EC 1.17.1.8). Catalysed by 4-hydroxy-tetrahydrodipicolinate reductase: I635_07515.
  (2S,4S)-4-Hydroxy-2,3,4,5-tetrahydrodipicolinate => 2,3,4,5-Tetrahydrodipicolinate. 2,3,4,5-Tetrahydrodipicolinate + NADP+ + H2O <=> (2S,4S)-4-Hydroxy-2,3,4,5-tetrahydrodipicolinate + NADPH + H+ (R04199, EC 1.17.1.8). Catalysed by 4-hydroxy-tetrahydrodipicolinate reductase: I635_07515.

Other genes on the map
  I635_12650: aspartate-semialdehyde dehydrogenase [K00133; EC 1.2.1.11]
  I635_07005: aspartate-semialdehyde dehydrogenase [K00133; EC 1.2.1.11]

This pathway is Monobactam biosynthesis - Alteromonas mediterranea UM7.
KEGG pathway amai00261
Class: Metabolism > Biosynthesis of other secondary metabolites

Monobactams are beta-lactam antibiotics containing a monocyclic beta-lactam nucleus, which is structurally different from penicillin and cephalosporin core structures with another fused ring. This diagram shows biosynthesis of nocardicin A, a naturally occurring monobactam, via the pentapeptide formed by condensation of L-4-hydroxyphenylglycine (L-pHPG), L-arginine and L-serine. Other naturally occurring monobactams are also shown but the biosynthetic pathway is not yet fully characterized. Sulfazecin and other 3-aminomonobactamic acid derivatives are derived from serine or threonine, and tabtoxinine-beta-lactam is a phytotoxin. Aztreonam, a synthetic monobactam originally isolated as SQ 26,180 from Chromobacterium violaceum, is the first clinically used monobactam.
